# Glyoxylate and dicarboxylate metabolism - Rhodococcus sp. 21391
KEGG pathway rhzq00630
Organism: Rhodococcus sp. 21391 (Prokaryotes > Bacteria > Actinomycetota > Rhodococcus)
The steps and any description are KEGG's general ones. This genome's genes are matched to them by orthology.
Only part of this genome's gene assignments is listed here.
Class: Metabolism > Carbohydrate metabolism

[Glyoxylate cycle (module M00012, complete in this genome)]
Step 1: Acetyl-CoA + Oxaloacetate <=> Citrate. Citrate + CoA <=> Acetyl-CoA + H2O + Oxaloacetate (R00351, EC 2.3.3.1). Catalysed by citrate synthase: GO592_24615.
Step 2: Citrate <=> cis-Aconitate. Citrate <=> cis-Aconitate + H2O (R01325, EC 4.2.1.3). Catalysed by aconitate hydratase A / 2-methylisocitrate dehydratase: acnA (GO592_13940), GO592_41115.
Step 3: cis-Aconitate <=> Isocitrate. Isocitrate <=> cis-Aconitate + H2O (R01900, EC 4.2.1.3). Catalysed by aconitate hydratase A / 2-methylisocitrate dehydratase: acnA, GO592_41115.
Step 4: Isocitrate => Glyoxylate. Isocitrate <=> Succinate + Glyoxylate (R00479, EC 4.1.3.1). Catalysed by isocitrate/methylisocitrate lyase: aceA (GO592_03955).
Step 5: Acetyl-CoA + Glyoxylate <=> (S)-Malate. (S)-Malate + CoA <=> Acetyl-CoA + H2O + Glyoxylate (R00472, EC 2.3.3.9). Catalysed by malate synthase: GO592_01600.
Step 6: (S)-Malate <=> Oxaloacetate. Reaction R00342.

[Further reactions]
- Acetyl-CoA => Acetoacetyl-CoA. 2 Acetyl-CoA <=> CoA + Acetoacetyl-CoA (R00238, EC 2.3.1.9). Catalysed by acetyl-CoA C-acetyltransferase: GO592_01840, GO592_07605, GO592_34575.
- (2S)-Ethylmalonyl-CoA <=> (2R)-Ethylmalonyl-CoA (R09979, EC 5.1.99.1). Catalysed by methylmalonyl-CoA/ethylmalonyl-CoA epimerase: mce (GO592_07025).
- (S)-Methylmalonyl-CoA => (R)-Methylmalonyl-CoA. (R)-Methylmalonyl-CoA <=> (S)-Methylmalonyl-CoA (R02765, EC 5.1.99.1). Catalysed by methylmalonyl-CoA/ethylmalonyl-CoA epimerase: mce.
- Glycolate + Oxygen <=> Glyoxylate + Hydrogen peroxide (R00475, EC 1.1.3.15). Catalysed by glycolate dehydrogenase FAD-linked subunit: GO592_12105, GO592_32840.
- Hydrogen peroxide => Oxygen. 2 Hydrogen peroxide <=> Oxygen + 2 H2O (R00009, EC 1.11.1.6). Catalysed by catalase: GO592_20075, GO592_28125.
- Glyoxylate + L-Glutamate => 2-Oxoglutarate + Glycine. Glycine + 2-Oxoglutarate <=> Glyoxylate + L-Glutamate (R00372, EC 2.6.1.-). Catalysed by 2-aminoadipate transaminase: GO592_18260.
- Glyoxylate => Glycine. L-Alanine + Glyoxylate <=> Pyruvate + Glycine (R00369, EC 2.6.1.-). Catalysed by 2-aminoadipate transaminase: GO592_18260.
- Glycine => L-Serine. 5,10-Methylenetetrahydrofolate + Glycine + H2O <=> Tetrahydrofolate + L-Serine (R00945, EC 2.1.2.1). Catalysed by glycine hydroxymethyltransferase: GO592_00360, GO592_20470.
- Glycine => Ammonia. Glycine + Tetrahydrofolate + NAD+ <=> 5,10-Methylenetetrahydrofolate + Ammonia + CO2 + NADH + H+ (R01221, EC 1.4.1.27). Catalysed by glycine cleavage system P protein (glycine dehydrogenase): gcvP (GO592_00375), gcvP (GO592_09810); glycine cleavage system P protein (glycine dehydrogenase) subunit 1: gcvPA (GO592_36930); dihydrolipoyl dehydrogenase: lpdA (GO592_00385), lpdA (GO592_03865), lpdA (GO592_23260), lpdA (GO592_32580), lpdA (GO592_33520); glycine cleavage system T protein (aminomethyltransferase): gcvT (GO592_00370), gcvT (GO592_08570).
- Glyoxylate => 2-Hydroxy-3-oxopropanoate. 2 Glyoxylate <=> 2-Hydroxy-3-oxopropanoate + CO2 (R00013, EC 4.1.1.47). Catalysed by tartronate-semialdehyde synthase: gcl (GO592_32855).
- 2-Oxoglutarate + Glyoxylate => 2-Hydroxy-3-oxoadipate. 2-Hydroxy-3-oxoadipate + CO2 <=> 2-Oxoglutarate + Glyoxylate (R00474, EC 2.2.1.5). Catalysed by multifunctional 2-oxoglutarate metabolism enzyme: GO592_19660.
- Glycolate => Glyoxylate. Glycolate + Acceptor <=> Glyoxylate + Reduced acceptor (R00476, EC 1.1.99.14). Catalysed by glycolate dehydrogenase FAD-linked subunit: GO592_12105, GO592_32840.
- L-Glutamate => L-Glutamine. ATP + L-Glutamate + Ammonia <=> ADP + Orthophosphate + L-Glutamine (R00253, EC 6.3.1.2). Catalysed by glutamine synthetase: GO592_05750.
- D-Glycerate => 2-Phospho-D-glycerate. D-Glycerate + ATP <=> 2-Phospho-D-glycerate + ADP (R08572, EC 2.7.1.165). Catalysed by glycerate 2-kinase: GO592_24995.
- Acetate => Acetyl-CoA. ATP + Acetate + CoA <=> AMP + Diphosphate + Acetyl-CoA (R00235, EC 6.2.1.1). Catalysed by acetyl-CoA synthetase: acs (GO592_28005), GO592_42180.
- N-Formylderivatives => Formate. 10-Formyltetrahydrofolate + H2O <=> Formate + Tetrahydrofolate (R00944, EC 3.5.1.10). Catalysed by formyltetrahydrofolate deformylase: purU (GO592_04060), purU (GO592_05460).

[Modules complete in this genome]
- Glyoxylate cycle (M00012)
- Glycine cleavage system (M00621)
